Folate metabolism in Dialister invisus DSM 15470
Subsystem of AGORA 1.03 Dialister invisus DSM 15470, a genome-scale metabolic model of Dialister invisus DSM 15470. It holds 30 reactions and 18 genes.

1. 4-amino-4-deoxychorismate synthase, EC 2.6.1.85
   chorismate + L-glutamine -> 4-amino-4-deoxychorismate + L-glutamate(1-)  (cytosol)

2. 4-aminobenzoate synthase, EC 4.1.3.38
   4-amino-4-deoxychorismate -> 4-Aminobenzoate + proton + pyruvate  (cytosol)

3. dihydropteroate synthase
   2-Amino-4-hydroxy-6-hydroxymethyl-7,8-dihydropteridine + 4-Aminobenzoate -> Dihydropteroate + Water  (cytosol)
   Genes: g.2571.peg.1156

4. dihydrofolate synthase, EC 6.3.2.12, 6.3.2.17
   ATP + Dihydropteroate + L-glutamate(1-) -> ADP + 7,8-Dihydrofolate + proton + hydrogenphosphate  (cytosol)
   Genes: 592028.3.peg.693

5. dihydrofolate reductase
   7,8-Dihydrofolate + Nicotinamide adenine dinucleotide phosphate <-> Folate + Nicotinamide adenine dinucleotide phosphate - reduced  (cytosol)
   Genes: g.2571.peg.749

6. Dihydrofolate Reductase, EC 1.5.1.3
   7,8-Dihydrofolate + proton + Nicotinamide adenine dinucleotide phosphate - reduced <-> Nicotinamide adenine dinucleotide phosphate + 5,6,7,8-Tetrahydrofolate  (cytosol)
   Genes: 592028.3.peg.1430

7. Folylpolyglutamate Synthetase
   ATP + 4 L-glutamate(1-) + 5,6,7,8-Tetrahydrofolate -> pentaglutamyl folate (THF) + ADP + 3 Water + proton + hydrogenphosphate  (cytosol)
   Genes: 592028.3.peg.693

8. TetrahydrofolateL-glutamate gamma-ligase (ADP-forming), EC 6.3.2.17
   ATP + L-glutamate(1-) + 5,6,7,8-Tetrahydrofolate -> ADP + proton + hydrogenphosphate + Tetrahydrofolyl-[Glu](2)  (cytosol)
   Genes: g.2571.peg.1374 and g.2571.peg.1374

9. Formate-Tetrahydrofolate Ligase
   ATP + Formate + 5,6,7,8-Tetrahydrofolate -> 10-Formyltetrahydrofolate + ADP + hydrogenphosphate  (cytosol)
   Genes: g.2571.peg.1056

10. Folylpolyglutamate Synthetase (10Fthf)
   10-Formyltetrahydrofolate + ATP + 4 L-glutamate(1-) -> 10-formyltetrahydrofolate-[Glu](5) + ADP + 3 Water + proton + hydrogenphosphate  (cytosol)
   Genes: g.2571.peg.1374 and g.2571.peg.1374

11. Methenyltetrahydrofolate Cyclohydrolase, EC 1.5.1.15, 3.5.4.9
   Water + 5,10-Methenyltetrahydrofolate <-> 10-Formyltetrahydrofolate + proton  (cytosol)
   Genes: g.2571.peg.1056 or (g.2571.peg.1904 and g.2571.peg.1904)

12. Glutamate formiminotransferase (EC 2.1.2.5) @ Glutamate formyltransferase
   5-Formiminotetrahydrofolate + L-glutamate(1-) <-> N-Formimidoyl-L-glutamate + proton + 5,6,7,8-Tetrahydrofolate  (cytosol)
   Genes: g.2571.peg.1142

13. Glycine Cleavage System, EC 1.4.4.2, 1.8.1.4, 2.1.2.10
   Glycine + Nicotinamide adenine dinucleotide + 5,6,7,8-Tetrahydrofolate -> carbon dioxide + 5,10-Methylenetetrahydrofolate + Nicotinamide adenine dinucleotide - reduced + Ammonium  (cytosol)
   Genes: g.2571.peg.1411

14. methylenetetrahydrofolate reductase NADPH2
   5-Methyltetrahydrofolate + Nicotinamide adenine dinucleotide phosphate <-> 2 proton + 5,10-Methylenetetrahydrofolate + Nicotinamide adenine dinucleotide phosphate - reduced  (cytosol)
   Genes: unknown gene

15. Methylenetetrahydrofolate Dehydrogenase (NADP), EC 1.5.1.5
   5,10-Methylenetetrahydrofolate + Nicotinamide adenine dinucleotide phosphate <-> 5,10-Methenyltetrahydrofolate + Nicotinamide adenine dinucleotide phosphate - reduced  (cytosol)
   Genes: g.2571.peg.1904 and g.2571.peg.1904

16. aminomethyltransferase
   5-formyltetrahydrofolate(2-) + proton <-> Water + 5,10-Methenyltetrahydrofolate  (cytosol)
   Genes: g.2571.peg.1411

17. Formiminotetrahydrofolate Cyclodeaminase (Ec 4.3.1.4)
   5-Formiminotetrahydrofolate + 2 proton <-> 5,10-Methenyltetrahydrofolate + Ammonium  (cytosol)
   Genes: g.2571.peg.123

18. Methylenetetrahydrofolate Dehydrogenase (NAD), EC 1.5.1.15
   5,10-Methylenetetrahydrofolate + Nicotinamide adenine dinucleotide <-> 5,10-Methenyltetrahydrofolate + Nicotinamide adenine dinucleotide - reduced  (cytosol)

19. dihydropteroate synthase, EC 2.5.1.15
   4-Aminobenzoate + 6-hydroxymethyl-dihydropterin pyrophosphate -> Dihydropteroate + Diphosphate  (cytosol)
   Genes: 592028.3.peg.491

20. dihydropteroate synthase, EC 2.5.1.15
   2-Amino-4-hydroxy-6-hydroxymethyl-7,8-dihydropteridine diphosphate + 4-Aminobenzoate -> Dihydropteroate + Diphosphate  (cytosol)
   Genes: g.2571.peg.1156

21. Meso-diaminopimelate D-dehydrogenase
   meso-2,6-Diaminoheptanedioate + Water + Nicotinamide adenine dinucleotide phosphate <-> proton + L-2-Amino-6-oxopimelate + Nicotinamide adenine dinucleotide phosphate - reduced + Ammonium  (cytosol)
   Genes: g.2571.peg.1091

22. dihydroneopterin aldolase
   Dihydroneopterin -> 2-Amino-4-hydroxy-6-hydroxymethyl-7,8-dihydropteridine + glycolaldehyde  (cytosol)
   Genes: g.2571.peg.1285

23. 2-amino-4-hydroxy-6-hydroxymethyldihydropteridine diphosphokinase
   2-Amino-4-hydroxy-6-hydroxymethyl-7,8-dihydropteridine + ATP -> 2-Amino-4-hydroxy-6-hydroxymethyl-7,8-dihydropteridine diphosphate + AMP + proton  (cytosol)
   Genes: g.2571.peg.1806

24. dihydroneopterin aldolase
   Dihydroneopterin -> 6-hydroxymethyl dihydropterin + glycolaldehyde  (cytosol)
   Genes: 592028.3.peg.490

25. 6-hydroxymethyl-dihydropterin pyrophosphokinase, EC 2.7.6.3
   6-hydroxymethyl dihydropterin + ATP -> 6-hydroxymethyl-dihydropterin pyrophosphate + AMP + proton  (cytosol)
   Genes: 592028.3.peg.489

26. 5-Formethyltetrahydrofolate Cyclo-Ligase, EC 6.3.3.2
   5-formyltetrahydrofolate(2-) + ATP -> ADP + 5,10-Methenyltetrahydrofolate + hydrogenphosphate  (cytosol)
   Genes: g.2571.peg.1384

27. GTP 7, 8-8, 9-Dihydrolase, EC 3.5.4.16
   GTP + Water -> Formamidopyrimidine nucleoside triphosphate  (cytosol)
   Genes: g.2571.peg.626

28. Formamidopyrimidine Nucleoside Triphosphate 7, 8-8, 9-Dihydrolase, EC 3.5.4.16
   Formamidopyrimidine nucleoside triphosphate + Water -> 2,5-Diaminopyrimidine nucleoside triphosphate + Formate + proton  (cytosol)
   Genes: g.2571.peg.626

29. GTP 7, 8-8, 9-Dihydrolase, EC 3.5.4.16
   2,5-Diaminopyrimidine nucleoside triphosphate -> 2,5-Diamino-6-(5-triphosphoryl-3,4-trihydroxy-2-oxopentyl)- amino-4-oxopyrimidine  (cytosol)
   Genes: g.2571.peg.626

30. 2-Amino-4-Hydroxy-6- (Erythro-1, 2, 3-Trihydroxypropyl) Dihydropteridine Triphosphate 7, 8-8, 9-Dihydrolase, EC 3.5.4.16
   7,8-dihydroneopterin 3-triphosphate(4-) + Water -> 2,5-Diamino-6-(5-triphosphoryl-3,4-trihydroxy-2-oxopentyl)- amino-4-oxopyrimidine  (cytosol)
   Genes: g.2571.peg.626